AGORA2 Enterococcus faecalis B5076: Glycerophospholipid metabolism
Organism: Enterococcus faecalis B5076
155 reactions and 21 genes.

- 14-methyl-hexa-decanoyl-ACP + CoA ⇌ acyl carrier protein + fa12coa,Anteiso-C17:0 CoA Anteisoheptadecanoyl-CoA in the cytosol. 14-methyl-hexa-decanoyl-ACP[acyl-carrier-protein] transferase (EC 2.3.1.180), encoded by SQU_RS16770.
- 2-methylbutanoyl-CoA(4-) + acyl carrier protein ⇌ 2-methylbutanoyl-ACP,2-methylbutyryl-ACP + CoA in the cytosol. 2-methylbutanoyl-CoA[acyl-carrier-protein] transferase (EC 2.3.1.180), encoded by SQU_RS16770.
- 12-methyl-tetra-decanoyl-ACP + CoA ⇌ acyl carrier protein + fa4coa,Anteiso-C15:0 CoA Anteisopentadecanoyl-CoA in the cytosol. 12-methyl-tetra-decanoyl-ACP[acyl-carrier-protein] transferase (EC 2.3.1.180), encoded by SQU_RS16770.
- acyl carrier protein + isobutyryl-CoA(4-) ⇌ 2-methylpropionyl-ACP,isobutyryl-ACP + CoA in the cytosol. 2-methylpropionyl-CoA[acyl-carrier-protein] transferase (EC 2.3.1.180), encoded by SQU_RS16770.
- 14-methyl-pentadecanoyl-ACP + CoA ⇌ acyl carrier protein + fa6coa,Iso-C16:0 CoA Isohexadecanoyl-CoA in the cytosol. 14-methyl-pentadecanoyl-ACP[acyl-carrier-protein] transferase (EC 2.3.1.180), encoded by SQU_RS16770.
- 15-methyl-hexa-decanoyl-ACP + CoA ⇌ acyl carrier protein + fa11coa, Iso-C17:0 CoA Isoheptadecanoyl-CoA in the cytosol. 15-methyl-hexa-decanoyl-ACP[acyl-carrier-protein] transferase (EC 2.3.1.180), encoded by SQU_RS16770.
- 13-methyl-tetra-decanoyl-ACP + CoA ⇌ acyl carrier protein + fa3coa,Iso-C15:0 CoA Isopentadecanoyl-CoA in the cytosol. 13-methyl-tetra-decanoyl-ACP[acyl-carrier-protein] transferase (EC 2.3.1.180), encoded by SQU_RS16770.
- 12-methyl-tridecanoyl-ACP + CoA ⇌ acyl carrier protein + fa1coa,Iso-C14:0 CoA Isotetradecanoyl-CoA in the cytosol. 12-methyl-tridecanoyl-ACP[acyl-carrier-protein] transferase (EC 2.3.1.180), encoded by SQU_RS16770.
- acyl carrier protein + Isovaleryl-CoA ⇌ 3-methylbutanoyl-ACP,isovaleryl-ACP + CoA in the cytosol. 3-methylbutanoyl-CoA[acyl-carrier-protein] transferase (EC 2.3.1.180), encoded by SQU_RS16770.
- CoA + Palmitoyl-ACP (n-C16:0ACP) ⇌ acyl carrier protein + Palmitoyl-CoA (n-C16:0CoA) in the cytosol. hexadecanoyl-ACP[acyl-carrier-protein] transferase (EC 2.3.1.180), encoded by SQU_RS16770.
- CoA + Octadecanoyl-ACP (n-C18:0ACP) ⇌ acyl carrier protein + Stearoyl-CoA (n-C18:0CoA) in the cytosol. stearyl-ACP[acyl-carrier-protein] transferase (EC 2.3.1.180), encoded by SQU_RS16770.
- CoA + Myristoyl-ACP (n-C14:0ACP) ⇌ acyl carrier protein + Tetradecanoyl-CoA (n-C14:0CoA) in the cytosol. tetradecanoyl-ACP[acyl-carrier-protein] transferase (EC 2.3.1.180), encoded by SQU_RS16770.
- 1-tetradecanoyl-sn-glycerol 3-phosphate + Tetradecanoyl-CoA (n-C14:0CoA) → CoA + 1,2-ditetradecanoyl-sn-glycerol 3-phosphate in the cytosol. myristoyl-1-acylglycerol-3-phosphate O-acyltransferase (EC 2.3.1.51), encoded by SQU_RS15875.
- CTP + H+ + 1,2-ditetradecanoyl-sn-glycerol 3-phosphate → CDP-1,2-ditetradecanoylglycerol + Diphosphate in the cytosol. CDP-diacylglycerol synthetase (n-C14:0) (EC 2.7.7.41), encoded by SQU_RS15125.
- CDP-1,2-ditetradecanoylglycerol + Glycerol 3-phosphate → CMP + H+ + Phosphatidylglycerophosphate (ditetradecanoyl, n-C14:0) in the cytosol. Phosphatidylglycerol synthase (n-C14:0) (EC 2.7.8.5), encoded by SQU_RS18410.
- 1-octadecanoyl-sn-glycerol 3-phosphate + Stearoyl-CoA (n-C18:0CoA) → CoA + 1,2-dioctadecanoyl-sn-glycerol 3-phosphate in the cytosol. stearoyl-1-acylglycerol-3-phosphate O-acyltransferase (EC 2.3.1.51), encoded by SQU_RS15875.
- CTP + H+ + 1,2-dioctadecanoyl-sn-glycerol 3-phosphate → CDP-1,2-dioctadecanoylglycerol + Diphosphate in the cytosol. CDP-diacylglycerol synthetase (n-C18:0) (EC 2.7.7.41), encoded by SQU_RS15125.
- CDP-1,2-dioctadecanoylglycerol + Glycerol 3-phosphate → CMP + H+ + Phosphatidylglycerophosphate (dioctadecanoyl, n-C18:0) in the cytosol. Phosphatidylglycerol synthase (n-C18:0) (EC 2.7.8.5), encoded by SQU_RS18410.
- H2O + Phosphatidylglycerophosphate (dioctadecanoyl, n-C18:0) → Phosphatidylglycerol (dioctadecanoyl, n-C18:0) + phosphate in the cytosol. phosphatidylglycerol phosphate phosphatase (n-C18:0) (EC 3.1.3.27), no gene assigned.
- 2 Phosphatidylglycerol (dioctadecanoyl, n-C18:0) ⇌ cardiolipin (tetraoctadecanoyl, n-C18:0) + Glycerol in the cytosol. stearoyl-cardiolipin synthase (EC 2.7.8.-), encoded by SQU_RS06670 or SQU_RS11475.
- 2 Phosphatidylglycerol (ditetradecanoyl, n-C14:0) ⇌ cardiolipin (tetratetradecanoyl, n-C14:0) + Glycerol in the cytosol. myristoyl-cardiolipin synthase (EC 2.7.8.-), encoded by SQU_RS06670 or SQU_RS11475.
- 2 Phosphatidylglycerol (dihexadecanoyl, n-C16:0) ⇌ cardiolipin (tetrahexadecanoyl, n-C16:0) + Glycerol in the cytosol. palmitoyl-cardiolipin synthase (EC 2.7.8.-), encoded by SQU_RS11475 or SQU_RS06670.
- 2 Phosphatidylglycerol (12-methyl-tetradecanoyl, anteiso-C15) ⇌ cardiolipin (12-methyl-tetradecanoyl, anteiso-C15) + Glycerol in the cytosol. anteisopentadecanoyl-cardiolipin synthase (EC 2.7.8.-), encoded by SQU_RS11475 or SQU_RS06670.
- 2 Phosphatidylglycerol (14-methyl-hexadecanoyl, anteiso-C17) ⇌ cardiolipin (14-methyl-hexadecanoyl, anteiso-C17) + Glycerol in the cytosol. anteisoheptadecanoyl-cardiolipin synthase (EC 2.7.8.-), encoded by SQU_RS11475 or SQU_RS06670.
- 2 Phosphatidylglycerol (12-methyltridecanoyl, iso-C14) ⇌ cardiolipin (12-methyl-tridecanoyl, iso-C14) + Glycerol in the cytosol. isotetradecanoyl-cardiolipin synthase (EC 2.7.8.-), encoded by SQU_RS06670 or SQU_RS11475.
- 2 Phosphatidylglycerol (13-methyltetradecanoyl, iso-C15) ⇌ cardiolipin (13-methyl-tetradecanoyl, iso-C15) + Glycerol in the cytosol. isopentadecanoyl-cardiolipin synthase (EC 2.7.8.-), encoded by SQU_RS11475 or SQU_RS06670.
- 2 Phosphatidylglycerol (14-methylpentadecanoyl, iso-C16) ⇌ cardiolipin (14-methyl-pentadecanoyl, iso-C16) + Glycerol in the cytosol. isohexadecanoyl-cardiolipin synthase (EC 2.7.8.-), encoded by SQU_RS11475 or SQU_RS06670.
- 2 Phosphatidylglycerol (15-methyl-hexadecanoyl, iso-C17) ⇌ cardiolipin (15-methyl-hexadecanoyl, iso-C17) + Glycerol in the cytosol. isoheptadecanoyl-cardiolipin synthase (EC 2.7.8.-), encoded by SQU_RS06670 or SQU_RS11475.
- Glycerol + NAD+ → glycerone + H+ + NADH in the cytosol. Glycerol dehydrogenase (EC 1.1.1.6), encoded by SQU_RS10250 or SQU_RS18385 or SQU_RS07900.
- ATP + Glycerol → ADP + Glycerol 3-phosphate + H+ in the cytosol. Glycerol Kinase (EC 2.7.1.30), encoded by SQU_RS12975.
- Dodecanoyl-ACP (n-C12:0ACP) + Glycerol 3-phosphate → 1-acyl-sn-glycerol 3-phosphate(2-) + acyl carrier protein in the cytosol. glycerol-3-phosphate acyltransferase (C12:0) (EC 2.3.1.15), encoded by SQU_RS18250 and SQU_RS11630.
- 1-acyl-sn-glycerol 3-phosphate(2-) + Dodecanoyl-ACP (n-C12:0ACP) → acyl carrier protein + 1,2-didodecanoyl-sn-glycerol 3-phosphate in the cytosol. 1-tetradecanoyl-sn-glycerol 3-phosphate O-acyltransferase (n-C12:0) (EC 2.3.1.51), encoded by SQU_RS15875.
- CTP + H+ + 1,2-didodecanoyl-sn-glycerol 3-phosphate → CDP-1,2-didodecanoylglycerol + Diphosphate in the cytosol. CDP-diacylglycerol synthetase (n-C12:0) (EC 2.7.7.41), encoded by SQU_RS15125.
- CDP-1,2-didodecanoylglycerol + Glycerol 3-phosphate → CMP + H+ + Phosphatidylglycerophosphate (didodecanoyl, n-C12:0) in the cytosol. Phosphatidylglycerol synthase (n-C12:0) (EC 2.7.8.5), encoded by SQU_RS18410.
- 1-acyl-sn-glycerol 3-phosphate(2-) + H2O → laurate + Glycerol 3-phosphate + H+ in the cytosol. Lysophospholipase L1 (2-acylglycerophosphotidate, n-C12:0) (EC 3.1.1.5), encoded by SQU_RS04365.
- Glycerol 3-phosphate + Myristoyl-ACP (n-C14:0ACP) → 1-tetradecanoyl-sn-glycerol 3-phosphate + acyl carrier protein in the cytosol. glycerol-3-phosphate acyltransferase (C14:0) (EC 2.3.1.15), encoded by SQU_RS18250 and SQU_RS11630.
- 1-tetradecanoyl-sn-glycerol 3-phosphate + Myristoyl-ACP (n-C14:0ACP) → acyl carrier protein + 1,2-ditetradecanoyl-sn-glycerol 3-phosphate in the cytosol. 1-tetradecanoyl-sn-glycerol 3-phosphate O-acyltransferase (n-C14:0) (EC 2.3.1.51), encoded by SQU_RS15875.
- 1-tetradecanoyl-sn-glycerol 3-phosphate + H2O → Glycerol 3-phosphate + H+ + tetradecanoate (n-C14:0) in the cytosol. Lysophospholipase L1 (2-acylglycerophosphotidate, n-C14:0) (EC 3.1.1.5), encoded by SQU_RS04365.
- Glycerol 3-phosphate + cis-tetradec-7-enoyl-[acyl-carrier protein] (n-C14:1) → 1-tetradec-7-enoyl-sn-glycerol 3-phosphate + acyl carrier protein in the cytosol. glycerol-3-phosphate acyltransferase (C14:1) (EC 2.3.1.15), encoded by SQU_RS11630 and SQU_RS18250.
- 1-tetradec-7-enoyl-sn-glycerol 3-phosphate + cis-tetradec-7-enoyl-[acyl-carrier protein] (n-C14:1) → acyl carrier protein + 1,2-ditetradec-7-enoyl-sn-glycerol 3-phosphate in the cytosol. 1-tetradec-7-enoyl-sn-glycerol 3-phosphate O-acyltransferase (n-C14:1) (EC 2.3.1.51), encoded by SQU_RS15875.
- CTP + H+ + 1,2-ditetradec-7-enoyl-sn-glycerol 3-phosphate → CDP-1,2-ditetradec-7-enoylglycerol + Diphosphate in the cytosol. CDP-diacylglycerol synthetase (n-C14:1) (EC 2.7.7.41), encoded by SQU_RS15125.
- CDP-1,2-ditetradec-7-enoylglycerol + Glycerol 3-phosphate → CMP + H+ + Phosphatidylglycerophosphate (ditetradec-7-enoyl, n-C14:1) in the cytosol. Phosphatidylglycerol synthase (n-C14:1) (EC 2.7.8.5), encoded by SQU_RS18410.
- 1-tetradec-7-enoyl-sn-glycerol 3-phosphate + H2O → Glycerol 3-phosphate + H+ + tetradecenoate (n-C14:1) in the cytosol. Lysophospholipase L1 (2-acylglycerophosphotidate, n-C14:1) (EC 3.1.1.5), encoded by SQU_RS04365.
- Glycerol 3-phosphate + Palmitoyl-ACP (n-C16:0ACP) → 1-hexadecanoyl-sn-glycerol 3-phosphate + acyl carrier protein in the cytosol. glycerol-3-phosphate acyltransferase (C16:0) (EC 2.3.1.15), encoded by SQU_RS11630 and SQU_RS18250.
- 1-hexadecanoyl-sn-glycerol 3-phosphate + Palmitoyl-CoA (n-C16:0CoA) → CoA + 1,2-dihexadecanoyl-sn-glycerol 3-phosphate in the cytosol. palmitoyl-1-acylglycerol-3-phosphate O-acyltransferase (EC 2.3.1.51), encoded by SQU_RS15875.
- CTP + H+ + 1,2-dihexadecanoyl-sn-glycerol 3-phosphate → CDP-1,2-dihexadecanoylglycerol + Diphosphate in the cytosol. CDP-diacylglycerol synthetase (n-C16:0) (EC 2.7.7.41), encoded by SQU_RS15125.
- CDP-1,2-dihexadecanoylglycerol + Glycerol 3-phosphate → CMP + H+ + Phosphatidylglycerophosphate (dihexadecanoyl, n-C16:0) in the cytosol. Phosphatidylglycerol synthase (n-C16:0) (EC 2.7.8.5), encoded by SQU_RS18410.
- 1-hexadecanoyl-sn-glycerol 3-phosphate + Palmitoyl-ACP (n-C16:0ACP) → acyl carrier protein + 1,2-dihexadecanoyl-sn-glycerol 3-phosphate in the cytosol. 1-hexadecanoyl-sn-glycerol 3-phosphate O-acyltransferase (n-C16:0) (EC 2.3.1.51), encoded by SQU_RS15875.
- 1-hexadecanoyl-sn-glycerol 3-phosphate + H2O → Glycerol 3-phosphate + H+ + Hexadecanoate (n-C16:0) in the cytosol. Lysophospholipase L1 (2-acylglycerophosphotidate, n-C16:0) (EC 3.1.1.5), encoded by SQU_RS04365.
- Glycerol 3-phosphate + cis-hexadec-9-enoyl-[acyl-carrier protein] (n-C16:1) → 1-hexadec-9-enoyl-sn-glycerol 3-phosphate + acyl carrier protein in the cytosol. glycerol-3-phosphate acyltransferase (C16:1) (EC 2.3.1.15), encoded by SQU_RS18250 and SQU_RS11630.
- 1-hexadec-9-enoyl-sn-glycerol 3-phosphate + cis-hexadec-9-enoyl-[acyl-carrier protein] (n-C16:1) → acyl carrier protein + 1,2-dihexadec-9-enoyl-sn-glycerol 3-phosphate in the cytosol. 1-hexadec-7-enoyl-sn-glycerol 3-phosphate O-acyltransferase (n-C16:1) (EC 2.3.1.51), encoded by SQU_RS15875.
- CTP + H+ + 1,2-dihexadec-9-enoyl-sn-glycerol 3-phosphate → CDP-1,2-dihexadec-9-enoylglycerol + Diphosphate in the cytosol. CDP-diacylglycerol synthetase (n-C16:1) (EC 2.7.7.41), encoded by SQU_RS15125.
- CDP-1,2-dihexadec-9-enoylglycerol + Glycerol 3-phosphate → CMP + H+ + Phosphatidylglycerophosphate (dihexadec-9-enoyl, n-C16:1) in the cytosol. Phosphatidylglycerol synthase (n-C16:1) (EC 2.7.8.5), encoded by SQU_RS18410.
- 1-hexadec-9-enoyl-sn-glycerol 3-phosphate + H2O → Glycerol 3-phosphate + H+ + Hexadecenoate (n-C16:1) in the cytosol. Lysophospholipase L1 (2-acylglycerophosphotidate, n-C16:1) (EC 3.1.1.5), encoded by SQU_RS04365.
- Glycerol 3-phosphate + Octadecanoyl-ACP (n-C18:0ACP) → 1-octadecanoyl-sn-glycerol 3-phosphate + acyl carrier protein in the cytosol. glycerol-3-phosphate acyltransferase (C18:0) (EC 2.3.1.15), encoded by SQU_RS11630 and SQU_RS18250.
- 1-octadecanoyl-sn-glycerol 3-phosphate + Octadecanoyl-ACP (n-C18:0ACP) → acyl carrier protein + 1,2-dioctadecanoyl-sn-glycerol 3-phosphate in the cytosol. 1-octadecanoyl-sn-glycerol 3-phosphate O-acyltransferase (n-C18:0) (EC 2.3.1.51), encoded by SQU_RS15875.
- H2O + 1,2-dioctadecanoyl-sn-glycerol 3-phosphate → 1,2-Diacyl-sn-glycerol (dioctadecanoyl, n-C18:0) + phosphate in the cytosol. Phosphatidate phosphatase (n-C18:0) (EC 3.1.3.4), no gene assigned.
- 1,2-Diacyl-sn-glycerol (dioctadecanoyl, n-C18:0) + ATP → ADP + H+ + 1,2-dioctadecanoyl-sn-glycerol 3-phosphate in the cytosol. diacylglycerol kinase (n-C18:0) (EC 2.7.1.107), encoded by SQU_RS14725.
- 1-octadecanoyl-sn-glycerol 3-phosphate + H2O → Glycerol 3-phosphate + H+ + octadecanoate (n-C18:0) in the cytosol. Lysophospholipase L1 (2-acylglycerophosphotidate, n-C18:0) (EC 3.1.1.5), encoded by SQU_RS04365.
- Glycerol 3-phosphate + cis-octadec-11-enoyl-[acyl-carrier protein] (n-C18:1) → 1-octadec-11-enoyl-sn-glycerol 3-phosphate + acyl carrier protein in the cytosol. glycerol-3-phosphate acyltransferase (C18:1) (EC 2.3.1.15), encoded by SQU_RS11630 and SQU_RS18250.
- 1-octadec-11-enoyl-sn-glycerol 3-phosphate + cis-octadec-11-enoyl-[acyl-carrier protein] (n-C18:1) → acyl carrier protein + 1,2-dioctadec-11-enoyl-sn-glycerol 3-phosphate in the cytosol. 1-octadec-7-enoyl-sn-glycerol 3-phosphate O-acyltransferase (n-C18:1) (EC 2.3.1.51), encoded by SQU_RS15875.
- CTP + H+ + 1,2-dioctadec-11-enoyl-sn-glycerol 3-phosphate → CDP-1,2-dioctadec-11-enoylglycerol + Diphosphate in the cytosol. CDP-diacylglycerol synthetase (n-C18:1) (EC 2.7.7.41), encoded by SQU_RS15125.
- CDP-1,2-dioctadec-11-enoylglycerol + Glycerol 3-phosphate → CMP + H+ + Phosphatidylglycerophosphate (dioctadec-11-enoyl, n-C18:1) in the cytosol. Phosphatidylglycerol synthase (n-C18:1) (EC 2.7.8.5), encoded by SQU_RS18410.
- 1-octadec-11-enoyl-sn-glycerol 3-phosphate + H2O → Glycerol 3-phosphate + H+ + octadecenoate (n-C18:1) in the cytosol. Lysophospholipase L1 (2-acylglycerophosphotidate, n-C18:1) (EC 3.1.1.5), encoded by SQU_RS04365.
- fa4coa,Anteiso-C15:0 CoA Anteisopentadecanoyl-CoA + Glycerol 3-phosphate + H+ → 1-anteisopentadecanoyl-sn-glycerol 3-phosphate (12-methyl-tetradecanoyl, anteiso-C15) + CoA in the cytosol. anteisopentadecanoyl-glycerol-3-phosphate O-acyltransferase (EC 2.3.1.15), encoded by SQU_RS18250 and SQU_RS11630.
- 1-anteisopentadecanoyl-sn-glycerol 3-phosphate (12-methyl-tetradecanoyl, anteiso-C15) + fa4coa,Anteiso-C15:0 CoA Anteisopentadecanoyl-CoA → CoA + H+ + 1,2-dianteisopentadecanoyl-sn-glycerol 3-phosphate (12-methyl-tetradecanoyl, anteiso-C15) in the cytosol. anteisopentadecanoyl-1-acylglycerol-3-phosphate O-acyltransferase (EC 2.3.1.51), encoded by SQU_RS15875.
- CTP + H+ + 1,2-dianteisopentadecanoyl-sn-glycerol 3-phosphate (12-methyl-tetradecanoyl, anteiso-C15) → CDP-1,2-dianteisopentadecanoylglycerol (12-methyl-tetradecanoyl, anteiso-C15) + Diphosphate in the cytosol. anteisopentadecanoyl-phosphatidate cytidylyltransferase (EC 2.7.7.41), encoded by SQU_RS15125.
- CDP-1,2-dianteisopentadecanoylglycerol (12-methyl-tetradecanoyl, anteiso-C15) + Glycerol 3-phosphate → CMP + H+ + Phosphatidylglycerophosphate (12-methyl-tetradecanoyl, anteiso-C15) in the cytosol. anteisopentadecanoyl-CDPdiacylglycerolsn-glycerol-3-phosphate 3-phosphatidyltransferase (EC 2.7.8.5), encoded by SQU_RS18410.
- fa12coa,Anteiso-C17:0 CoA Anteisoheptadecanoyl-CoA + Glycerol 3-phosphate → 1-anteisoheptadecanoyl-sn-glycerol 3-phosphate (14-methyl-hexadecanoyl, anteiso-C17) + CoA in the cytosol. anteisoheptadecanoyl-glycerol-3-phosphate O-acyltransferase (EC 2.3.1.15), encoded by SQU_RS18250 and SQU_RS11630.
- 1-anteisoheptadecanoyl-sn-glycerol 3-phosphate (14-methyl-hexadecanoyl, anteiso-C17) + fa12coa,Anteiso-C17:0 CoA Anteisoheptadecanoyl-CoA → CoA + 1,2-dianteisoheptadecanoyl-sn-glycerol 3-phosphate (14-methyl-hexadecanoyl, anteiso-C17) in the cytosol. anteisoheptadecanoyl-1-acylglycerol-3-phosphate O-acyltransferase (EC 2.3.1.51), encoded by SQU_RS15875.
- CTP + H+ + 1,2-dianteisoheptadecanoyl-sn-glycerol 3-phosphate (14-methyl-hexadecanoyl, anteiso-C17) → CDP-1,2-dianteisoheptadecanoylglycerol (14-methyl-hexadecanoyl, anteiso-C17) + Diphosphate in the cytosol. anteisoheptadecanoyl-phosphatidate cytidylyltransferase (EC 2.7.7.41), encoded by SQU_RS15125.
- CDP-1,2-dianteisoheptadecanoylglycerol (14-methyl-hexadecanoyl, anteiso-C17) + Glycerol 3-phosphate → CMP + H+ + Phosphatidylglycerophosphate (14-methyl-hexadecanoyl, anteiso-C17) in the cytosol. anteisoheptadecanoyl-CDPdiacylglycerolsn-glycerol-3-phosphate 3-phosphatidyltransferase (EC 2.7.8.5), encoded by SQU_RS18410.
- H2O + Phosphatidylglycerophosphate (14-methyl-hexadecanoyl, anteiso-C17) → Phosphatidylglycerol (14-methyl-hexadecanoyl, anteiso-C17) + phosphate in the cytosol. anteisoheptadecanoyl-Phosphatidylglycerophosphate phosphohydrolase (EC 3.1.3.27), no gene assigned.
- CDP-1,2-dianteisoheptadecanoylglycerol (14-methyl-hexadecanoyl, anteiso-C17) + L-serine → CMP + H+ + Phosphatidylserine (14-methyl-hexadecanoyl, anteiso-C17) in the cytosol. anteisoheptadecanoyl-CDPdiacylglycerol-serine O-phosphatidyltransferase (EC 2.7.8.8), no gene assigned.
- H+ + Phosphatidylserine (14-methyl-hexadecanoyl, anteiso-C17) → CO2 + Phosphatidylethanolamine (14-methyl-hexadecanoyl, anteiso-C17) in the cytosol. anteisoheptadecanoyl-phosphatidylserine decarboxylase (EC 4.1.1.65), no gene assigned.
- H2O + 1,2-dianteisoheptadecanoyl-sn-glycerol 3-phosphate (14-methyl-hexadecanoyl, anteiso-C17) → 1,2-Dianteisoheptadecanoyl-sn-glycerol + phosphate in the cytosol. anteisoheptadecanoyl-phosphatidic acid phosphatase (EC 3.1.3.4), no gene assigned.
- 1,2-Dianteisoheptadecanoyl-sn-glycerol + UDPglucose ⇌ H+ + Monoglucosyl-1,2 dianteisoheptadecanoylglycerol + UDP in the cytosol. anteisoheptadecanoyl-UDP-glucosyltransferase (monoglucosyl), no gene assigned.
- Monoglucosyl-1,2 dianteisoheptadecanoylglycerol + UDPglucose ⇌ Diglucosyl-1,2 dianteisoheptadecanoylglycerol + H+ + UDP in the cytosol. anteisoheptadecanoyl-UDP-glucosyltransferase (diglucosyl), no gene assigned.
- 1,2-Dianteisoheptadecanoyl-sn-glycerol + ATP → ADP + H+ + 1,2-dianteisoheptadecanoyl-sn-glycerol 3-phosphate (14-methyl-hexadecanoyl, anteiso-C17) in the cytosol. anteisoheptadecanoyl-Diacylglycerol kinase (EC 2.7.1.107), encoded by SQU_RS14725.
- Glycerol 3-phosphate + H+ + fa1coa,Iso-C14:0 CoA Isotetradecanoyl-CoA → 1-isotetradecanoyl-sn-glycerol 3-phosphate (12-methyl-tridecanoyl, iso-C14) + CoA in the cytosol. isotetradecanoyl-glycerol-3-phosphate O-acyltransferase (EC 2.3.1.15), encoded by SQU_RS18250 and SQU_RS11630.
- 1-isotetradecanoyl-sn-glycerol 3-phosphate (12-methyl-tridecanoyl, iso-C14) + fa1coa,Iso-C14:0 CoA Isotetradecanoyl-CoA → CoA + H+ + 1,2-diisotetradecanoyl-sn-glycerol 3-phosphate (12-methyl-tridecanoyl, iso-C14) in the cytosol. isotetradecanoyl-1-acylglycerol-3-phosphate O-acyltransferase (EC 2.3.1.51), encoded by SQU_RS15875.
- CTP + H+ + 1,2-diisotetradecanoyl-sn-glycerol 3-phosphate (12-methyl-tridecanoyl, iso-C14) → CDP-1,2-diisotetradecanoylglycerol (12-methyl-tridecanoyl, iso-C14) + Diphosphate in the cytosol. isotetradecanoyl-phosphatidate cytidylyltransferase (EC 2.7.7.41), encoded by SQU_RS15125.
- CDP-1,2-diisotetradecanoylglycerol (12-methyl-tridecanoyl, iso-C14) + Glycerol 3-phosphate → CMP + H+ + Phosphatidylglycerophosphate (12-methyltridecanoyl, iso-C14) in the cytosol. isotetradecanoyl-CDPdiacylglycerolsn-glycerol-3-phosphate 3-phosphatidyltransferase (EC 2.7.8.5), encoded by SQU_RS18410.
- Glycerol 3-phosphate + H+ + fa3coa,Iso-C15:0 CoA Isopentadecanoyl-CoA → 1-isopentadecanoyl-sn-glycerol 3-phosphate (13-methyl-tetradecanoyl, iso-C15) + CoA in the cytosol. isopentadecanoyl-glycerol-3-phosphate O-acyltransferase (EC 2.3.1.15), encoded by SQU_RS18250 and SQU_RS11630.
- 1-isopentadecanoyl-sn-glycerol 3-phosphate (13-methyl-tetradecanoyl, iso-C15) + fa3coa,Iso-C15:0 CoA Isopentadecanoyl-CoA → CoA + H+ + 1,2-diisopentadecanoyl-sn-glycerol 3-phosphate (13-methyl-tetradecanoyl, iso-C15) in the cytosol. isopentadecanoyl-1-acylglycerol-3-phosphate O-acyltransferase (EC 2.3.1.51), encoded by SQU_RS15875.
- CTP + H+ + 1,2-diisopentadecanoyl-sn-glycerol 3-phosphate (13-methyl-tetradecanoyl, iso-C15) → CDP-1,2-diisopentadecanoylglycerol (13-methyl-tetradecanoyl, iso-C15) + Diphosphate in the cytosol. isopentadecanoyl-phosphatidate cytidylyltransferase (EC 2.7.7.41), encoded by SQU_RS15125.
- CDP-1,2-diisopentadecanoylglycerol (13-methyl-tetradecanoyl, iso-C15) + Glycerol 3-phosphate → CMP + H+ + Phosphatidylglycerophosphate (13-methyltetradecanoyl, iso-C15) in the cytosol. isopentadecanoyl-CDPdiacylglycerolsn-glycerol-3-phosphate 3-phosphatidyltransferase (EC 2.7.8.5), encoded by SQU_RS18410.
- Glycerol 3-phosphate + H+ + fa6coa,Iso-C16:0 CoA Isohexadecanoyl-CoA → 1-isohexadecanoyl-sn-glycerol 3-phosphate (14-methyl-pentadecanoyl, iso-C16) + CoA in the cytosol. isohexadecanoyl-glycerol-3-phosphate O-acyltransferase (EC 2.3.1.15), encoded by SQU_RS18250 and SQU_RS11630.
- 1-isohexadecanoyl-sn-glycerol 3-phosphate (14-methyl-pentadecanoyl, iso-C16) + fa6coa,Iso-C16:0 CoA Isohexadecanoyl-CoA → CoA + H+ + 1,2-diisohexadecanoyl-sn-glycerol 3-phosphate (14-methyl-pentadecanoyl, iso-C16) in the cytosol. isohexadecanoyl-1-acylglycerol-3-phosphate O-acyltransferase (EC 2.3.1.51), encoded by SQU_RS15875.
- CTP + H+ + 1,2-diisohexadecanoyl-sn-glycerol 3-phosphate (14-methyl-pentadecanoyl, iso-C16) → CDP-1,2-diisohexadecanoylglycerol (14-methyl-pentadecanoyl, iso-C16) + Diphosphate in the cytosol. isohexadecanoyl-phosphatidate cytidylyltransferase (EC 2.7.7.41), encoded by SQU_RS15125.
- CDP-1,2-diisohexadecanoylglycerol (14-methyl-pentadecanoyl, iso-C16) + Glycerol 3-phosphate → CMP + H+ + Phosphatidylglycerophosphate (14-methylpentadecanoyl, iso-C16) in the cytosol. isohexadecanoyl-CDPdiacylglycerolsn-glycerol-3-phosphate 3-phosphatidyltransferase (EC 2.7.8.5), encoded by SQU_RS18410.
- Glycerol 3-phosphate + fa11coa, Iso-C17:0 CoA Isoheptadecanoyl-CoA → 1-isoheptadecanoyl-sn-glycerol 3-phosphate (15-methyl-hexadecanoyl, iso-C17) + CoA in the cytosol. isoheptadecanoyl-glycerol-3-phosphate O-acyltransferase (EC 2.3.1.15), encoded by SQU_RS11630 and SQU_RS18250.
- 1-isoheptadecanoyl-sn-glycerol 3-phosphate (15-methyl-hexadecanoyl, iso-C17) + fa11coa, Iso-C17:0 CoA Isoheptadecanoyl-CoA → CoA + 1,2-diisoheptadecanoyl-sn-glycerol 3-phosphate (15-methyl-hexadecanoyl, iso-C17) in the cytosol. isoheptadecanoyl-1-acylglycerol-3-phosphate O-acyltransferase (EC 2.3.1.51), encoded by SQU_RS15875.
- CTP + H+ + 1,2-diisoheptadecanoyl-sn-glycerol 3-phosphate (15-methyl-hexadecanoyl, iso-C17) → CDP-1,2-diisoheptadecanoylglycerol (15-methyl-hexadecanoyl, iso-C17) + Diphosphate in the cytosol. isoheptadecanoyl-phosphatidate cytidylyltransferase (EC 2.7.7.41), encoded by SQU_RS15125.
- CDP-1,2-diisoheptadecanoylglycerol (15-methyl-hexadecanoyl, iso-C17) + Glycerol 3-phosphate → CMP + H+ + Phosphatidylglycerophosphate (15-methyl-hexadecanoyl, iso-C17) in the cytosol. isoheptadecanoyl-CDPdiacylglycerolsn-glycerol-3-phosphate 3-phosphatidyltransferase (EC 2.7.8.5), encoded by SQU_RS18410.
- H2O + Phosphatidylglycerophosphate (15-methyl-hexadecanoyl, iso-C17) → Phosphatidylglycerol (15-methyl-hexadecanoyl, iso-C17) + phosphate in the cytosol. isoheptadecanoyl-Phosphatidylglycerophosphate phosphohydrolase (EC 3.1.3.27), no gene assigned.
- CDP-1,2-diisoheptadecanoylglycerol (15-methyl-hexadecanoyl, iso-C17) + L-serine → CMP + H+ + Phosphatidylserine (15-methyl-hexadecanoyl, iso-C17) in the cytosol. isoheptadecanoyl-CDPdiacylglycerol-serine O-phosphatidyltransferase (EC 2.7.8.8), no gene assigned.
- H+ + Phosphatidylserine (15-methyl-hexadecanoyl, iso-C17) → CO2 + Phosphatidylethanolamine (15-methyl-hexadecanoyl, iso-C17) in the cytosol. isoheptadecanoyl-phosphatidylserine decarboxylase (EC 4.1.1.65), no gene assigned.
- H2O + 1,2-diisoheptadecanoyl-sn-glycerol 3-phosphate (15-methyl-hexadecanoyl, iso-C17) → 1,2-Diisoheptadecanoyl-sn-glycerol + phosphate in the cytosol. isoheptadecanoyl-phosphatidic acid phosphatase (EC 3.1.3.4), no gene assigned.
- 1,2-Diisoheptadecanoyl-sn-glycerol + ATP → ADP + H+ + 1,2-diisoheptadecanoyl-sn-glycerol 3-phosphate (15-methyl-hexadecanoyl, iso-C17) in the cytosol. isoheptadecanoyl-Diacylglycerol kinase (EC 2.7.1.107), encoded by SQU_RS14725.
- CTP + Glycerol 3-phosphate + H+ → CDPglycerol + Diphosphate in the cytosol. glycerol-3-phosphate cytidylyltransferase (EC 2.7.7.39), encoded by SQU_RS09355.
- Glycerol 3-phosphate + NAD+ ⇌ Dihydroxyacetone phosphate + H+ + NADH in the cytosol. Glycerol-3-Phosphate Dehydrogenase (NAD) (EC 1.1.1.94), encoded by SQU_RS12130.
- Dihydroxyacetone phosphate + H2O → glycerone + phosphate in the cytosol. Alkaline Phosphatase (EC 3.1.3.1), encoded by SQU_RS17580.
- Glycerol 3-phosphate + NADP+ → Dihydroxyacetone phosphate + H+ + NADPH in the cytosol. glycerol-3-phosphate dehydrogenase (NADP) (EC 1.1.1.94), encoded by SQU_RS12130.
- Glycerol 3-phosphate + O2 → Dihydroxyacetone phosphate + Hydrogen peroxide in the cytosol. glycerol 3 phosphate oxidase (EC 1.1.3.21), encoded by SQU_RS12970.
- CDP-1,2-dioctadecanoylglycerol + L-serine → CMP + H+ + phosphatidylserine (dioctadecanoyl, n-C18:0) in the cytosol. Phosphatidylserine syntase (n-C18:0) (EC 2.7.8.8), no gene assigned.
- H+ + phosphatidylserine (dioctadecanoyl, n-C18:0) → CO2 + phosphatidylethanolamine (dioctadecanoyl, n-C18:0) in the cytosol. Phosphatidylserine decarboxylase (n-C18:0) (EC 4.1.1.65), no gene assigned.
- 1,2-Diacyl-sn-glycerol (didodecanoyl, n-C12:0) + ATP → ADP + H+ + 1,2-didodecanoyl-sn-glycerol 3-phosphate in the cytosol. diacylglycerol kinase (n-C12:0) (EC 2.7.1.107), encoded by SQU_RS14725.
- 1,2-Diacyl-sn-glycerol (ditetradecanoyl, n-C14:0) + ATP → ADP + H+ + 1,2-ditetradecanoyl-sn-glycerol 3-phosphate in the cytosol. diacylglycerol kinase (n-C14:0) (EC 2.7.1.107), encoded by SQU_RS14725.
- 1,2-Diacyl-sn-glycerol (ditetradec-7-enoyl, n-C14:1) + ATP → ADP + H+ + 1,2-ditetradec-7-enoyl-sn-glycerol 3-phosphate in the cytosol. diacylglycerol kinase (n-C14:1) (EC 2.7.1.107), encoded by SQU_RS14725.
- 1,2-Diacyl-sn-glycerol (dihexadecanoyl, n-C16:0) + ATP → ADP + H+ + 1,2-dihexadecanoyl-sn-glycerol 3-phosphate in the cytosol. diacylglycerol kinase (n-C16:0) (EC 2.7.1.107), encoded by SQU_RS14725.
- 1,2-Diacyl-sn-glycerol (dihexadec-9-enoyl, n-C16:1) + ATP → ADP + H+ + 1,2-dihexadec-9-enoyl-sn-glycerol 3-phosphate in the cytosol. diacylglycerol kinase (n-C16:1) (EC 2.7.1.107), encoded by SQU_RS14725.
- 1,2-Diacyl-sn-glycerol (dioctadec-11-enoyl, n-C18:1) + ATP → ADP + H+ + 1,2-dioctadec-11-enoyl-sn-glycerol 3-phosphate in the cytosol. diacylglycerol kinase (n-C18:1) (EC 2.7.1.107), encoded by SQU_RS14725.
- sn-Glycero-3-phosphocholine + H2O → Choline + Glycerol 3-phosphate + H+ in the cytosol. Glycerophosphodiester Phosphodiesterase (Glycerophosphocholine) (EC 3.1.4.2, 3.1.4.46), encoded by SQU_RS13810 or SQU_RS07375 or SQU_RS12860.
- 1,2-Dianteisopentadecanoyl-sn-glycerol + ATP → ADP + H+ + 1,2-dianteisopentadecanoyl-sn-glycerol 3-phosphate (12-methyl-tetradecanoyl, anteiso-C15) in the cytosol. anteisopentadecanoyl-Diacylglycerol kinase (EC 2.7.1.107), encoded by SQU_RS14725.
- 1,2-Diisohexadecanoyl-sn-glycerol + ATP → ADP + H+ + 1,2-diisohexadecanoyl-sn-glycerol 3-phosphate (14-methyl-pentadecanoyl, iso-C16) in the cytosol. isohexadecanoyl-Diacylglycerol kinase (EC 2.7.1.107), encoded by SQU_RS14725.
- 1,2-Diisopentadecanoyl-sn-glycerol + ATP → ADP + H+ + 1,2-diisopentadecanoyl-sn-glycerol 3-phosphate (13-methyl-tetradecanoyl, iso-C15) in the cytosol. isopentadecanoyl-Diacylglycerol kinase (EC 2.7.1.107), encoded by SQU_RS14725.
- 1,2-Diisotetradecanoyl-sn-glycerol + ATP → ADP + H+ + 1,2-diisotetradecanoyl-sn-glycerol 3-phosphate (12-methyl-tridecanoyl, iso-C14) in the cytosol. isotetradecanoyl-Diacylglycerol kinase (EC 2.7.1.107), encoded by SQU_RS14725.
- 1-Acyl-sn-glycero-3-phosphoethanolamine (n-C12:0) + H2O → laurate + sn-Glycero-3-phosphoethanolamine + H+ in the cytosol. Lysophospholipase L1 (2-acylglycerophosphoethanolamine, n-C12:0) (EC 3.1.1.5), encoded by SQU_RS04365.
- sn-Glycero-3-phosphoethanolamine + H2O → Ethanolamine + Glycerol 3-phosphate + H+ in the cytosol. Glycerophosphodiester phosphodiesterase (Glycerophosphoethanolamine) (EC 3.1.4.46), encoded by SQU_RS13810 or SQU_RS07375 or SQU_RS12860.
- 1-Acyl-sn-glycero-3-phosphoethanolamine (n-C14:0) + H2O → sn-Glycero-3-phosphoethanolamine + H+ + tetradecanoate (n-C14:0) in the cytosol. Lysophospholipase L1 (2-acylglycerophosphoethanolamine, n-C14:0) (EC 3.1.1.5), encoded by SQU_RS04365.
- 1-Acyl-sn-glycero-3-phosphoethanolamine (n-C14:1) + H2O → sn-Glycero-3-phosphoethanolamine + H+ + tetradecenoate (n-C14:1) in the cytosol. Lysophospholipase L1 (2-acylglycerophosphoethanolamine, n-C14:1) (EC 3.1.1.5), encoded by SQU_RS04365.
- 1-Acyl-sn-glycero-3-phosphoethanolamine (n-C16:0) + H2O → sn-Glycero-3-phosphoethanolamine + H+ + Hexadecanoate (n-C16:0) in the cytosol. Lysophospholipase L1 (2-acylglycerophosphoethanolamine, n-C16:0) (EC 3.1.1.5), encoded by SQU_RS04365.
- 1-Acyl-sn-glycero-3-phosphoethanolamine (n-C16:1) + H2O → sn-Glycero-3-phosphoethanolamine + H+ + Hexadecenoate (n-C16:1) in the cytosol. Lysophospholipase L1 (2-acylglycerophosphoethanolamine, n-C16:1) (EC 3.1.1.5), encoded by SQU_RS04365.
- 1-Acyl-sn-glycero-3-phosphoethanolamine (n-C18:0) + H2O → sn-Glycero-3-phosphoethanolamine + H+ + octadecanoate (n-C18:0) in the cytosol. Lysophospholipase L1 (2-acylglycerophosphoethanolamine, n-C18:0) (EC 3.1.1.5), encoded by SQU_RS04365.
- 1-Acyl-sn-glycero-3-phosphoethanolamine (n-C18:1) + H2O → sn-Glycero-3-phosphoethanolamine + H+ + octadecenoate (n-C18:1) in the cytosol. Lysophospholipase L1 (2-acylglycerophosphoethanolamine, n-C18:1) (EC 3.1.1.5), encoded by SQU_RS04365.
- 1-Acyl-sn-glycero-3-phosphoglycerol (n-C12:0) + H2O → laurate + Glycerophosphoglycerol + H+ in the cytosol. Lysophospholipase L1 (2-acylglycerophosphoglycerol, n-C12:0) (EC 3.1.1.5), encoded by SQU_RS04365.
- Glycerophosphoglycerol + H2O → Glycerol 3-phosphate + Glycerol + H+ in the cytosol. Glycerophosphodiester phosphodiesterase (Glycerophosphoglycerol) (EC 3.1.4.46), encoded by SQU_RS13810 or SQU_RS07375 or SQU_RS12860.
- 1-Acyl-sn-glycero-3-phosphoglycerol (n-C14:0) + H2O → Glycerophosphoglycerol + H+ + tetradecanoate (n-C14:0) in the cytosol. Lysophospholipase L1 (2-acylglycerophosphoglycerol, n-C14:0) (EC 3.1.1.5), encoded by SQU_RS04365.
- 1-Acyl-sn-glycero-3-phosphoglycerol (n-C14:1) + H2O → Glycerophosphoglycerol + H+ + tetradecenoate (n-C14:1) in the cytosol. Lysophospholipase L1 (2-acylglycerophosphoglycerol, n-C14:1) (EC 3.1.1.5), encoded by SQU_RS04365.
- 1-Acyl-sn-glycero-3-phosphoglycerol (n-C16:0) + H2O → Glycerophosphoglycerol + H+ + Hexadecanoate (n-C16:0) in the cytosol. Lysophospholipase L1 (2-acylglycerophosphoglycerol, n-C16:0) (EC 3.1.1.5), encoded by SQU_RS04365.
- 1-Acyl-sn-glycero-3-phosphoglycerol (n-C16:1) + H2O → Glycerophosphoglycerol + H+ + Hexadecenoate (n-C16:1) in the cytosol. Lysophospholipase L1 (2-acylglycerophosphoglycerol, n-C16:1) (EC 3.1.1.5), encoded by SQU_RS04365.
- 1-Acyl-sn-glycero-3-phosphoglycerol (n-C18:0) + H2O → Glycerophosphoglycerol + H+ + octadecanoate (n-C18:0) in the cytosol. Lysophospholipase L1 (2-acylglycerophosphoglycerol, n-C18:0) (EC 3.1.1.5), encoded by SQU_RS04365.
- 1-Acyl-sn-glycero-3-phosphoglycerol (n-C18:1) + H2O → Glycerophosphoglycerol + H+ + octadecenoate (n-C18:1) in the cytosol. Lysophospholipase L1 (2-acylglycerophosphoglycerol, n-C18:1) (EC 3.1.1.5), encoded by SQU_RS04365.
- 2-dodecanoyl-sn-glycerol 3-phosphate + H2O → laurate + Glycerol 3-phosphate + 2 H+ in the cytosol. Lysophospholipase L2 (2-acylglycerophosphotidate, n-C12:0) (EC 3.1.1.5), encoded by SQU_RS04365.
- 2-tetradecanoyl-sn-glycerol 3-phosphate + H2O → Glycerol 3-phosphate + 2 H+ + tetradecanoate (n-C14:0) in the cytosol. Lysophospholipase L2 (2-acylglycerophosphotidate, n-C14:0) (EC 3.1.1.5), encoded by SQU_RS04365.
- 2-tetradec-7-enoyl-sn-glycerol 3-phosphate + H2O → Glycerol 3-phosphate + 2 H+ + tetradecenoate (n-C14:1) in the cytosol. Lysophospholipase L2 (2-acylglycerophosphotidate, n-C14:1) (EC 3.1.1.5), encoded by SQU_RS04365.
- 2-hexadecanoyl-sn-glycerol 3-phosphate + H2O → Glycerol 3-phosphate + 2 H+ + Hexadecanoate (n-C16:0) in the cytosol. Lysophospholipase L2 (2-acylglycerophosphotidate, n-C16:0) (EC 3.1.1.5), encoded by SQU_RS04365.
- 2-hexadec-9-enoyl-sn-glycerol 3-phosphate + H2O → Glycerol 3-phosphate + 2 H+ + Hexadecenoate (n-C16:1) in the cytosol. Lysophospholipase L2 (2-acylglycerophosphotidate, n-C16:1) (EC 3.1.1.5), encoded by SQU_RS04365.
- 2-octadecanoyl-sn-glycerol 3-phosphate + H2O → Glycerol 3-phosphate + 2 H+ + octadecanoate (n-C18:0) in the cytosol. Lysophospholipase L2 (2-acylglycerophosphotidate, n-C18:0) (EC 3.1.1.5), encoded by SQU_RS04365.
- 2-octadec-11-enoyl-sn-glycerol 3-phosphate + H2O → Glycerol 3-phosphate + 2 H+ + octadecenoate (n-C18:1) in the cytosol. Lysophospholipase L2 (2-acylglycerophosphotidate, n-C18:1) (EC 3.1.1.5), encoded by SQU_RS04365.
- 2-Acyl-sn-glycero-3-phosphoethanolamine (n-C12:0) + H2O → laurate + sn-Glycero-3-phosphoethanolamine + H+ in the cytosol. Lysophospholipase L2 (2-acylglycerophosphoethanolamine, n-C12:0) (EC 3.1.1.5), encoded by SQU_RS04365.
- 2-Acyl-sn-glycero-3-phosphoethanolamine (n-C14:0) + H2O → sn-Glycero-3-phosphoethanolamine + H+ + tetradecanoate (n-C14:0) in the cytosol. Lysophospholipase L2 (2-acylglycerophosphoethanolamine, n-C14:0) (EC 3.1.1.5), encoded by SQU_RS04365.
- 2-Acyl-sn-glycero-3-phosphoethanolamine (n-C14:1) + H2O → sn-Glycero-3-phosphoethanolamine + H+ + tetradecenoate (n-C14:1) in the cytosol. Lysophospholipase L2 (2-acylglycerophosphoethanolamine, n-C14:1) (EC 3.1.1.5), encoded by SQU_RS04365.
- 2-Acyl-sn-glycero-3-phosphoethanolamine (n-C16:0) + H2O → sn-Glycero-3-phosphoethanolamine + H+ + Hexadecanoate (n-C16:0) in the cytosol. Lysophospholipase L2 (2-acylglycerophosphoethanolamine, n-C16:0) (EC 3.1.1.5), encoded by SQU_RS04365.
- 2-Acyl-sn-glycero-3-phosphoethanolamine (n-C16:1) + H2O → sn-Glycero-3-phosphoethanolamine + H+ + Hexadecenoate (n-C16:1) in the cytosol. Lysophospholipase L2 (2-acylglycerophosphoethanolamine, n-C16:1) (EC 3.1.1.5), encoded by SQU_RS04365.
- 2-Acyl-sn-glycero-3-phosphoethanolamine (n-C18:0) + H2O → sn-Glycero-3-phosphoethanolamine + H+ + octadecanoate (n-C18:0) in the cytosol. Lysophospholipase L2 (2-acylglycerophosphoethanolamine, n-C18:0) (EC 3.1.1.5), encoded by SQU_RS04365.
- 2-Acyl-sn-glycero-3-phosphoethanolamine (n-C18:1) + H2O → sn-Glycero-3-phosphoethanolamine + H+ + octadecenoate (n-C18:1) in the cytosol. Lysophospholipase L2 (2-acylglycerophosphoethanolamine, n-C18:1) (EC 3.1.1.5), encoded by SQU_RS04365.
- 2-Acyl-sn-glycero-3-phosphoglycerol (n-C12:0) + H2O → laurate + Glycerophosphoglycerol + H+ in the cytosol. Lysophospholipase L2 (2-acylglycerophosphoglycerol, n-C12:0) (EC 3.1.1.5), encoded by SQU_RS04365.
- 2-Acyl-sn-glycero-3-phosphoglycerol (n-C14:0) + H2O → Glycerophosphoglycerol + H+ + tetradecanoate (n-C14:0) in the cytosol. Lysophospholipase L2 (2-acylglycerophosphoglycerol, n-C14:0) (EC 3.1.1.5), encoded by SQU_RS04365.
- 2-Acyl-sn-glycero-3-phosphoglycerol (n-C14:1) + H2O → Glycerophosphoglycerol + H+ + tetradecenoate (n-C14:1) in the cytosol. Lysophospholipase L2 (2-acylglycerophosphoglycerol, n-C14:1) (EC 3.1.1.5), encoded by SQU_RS04365.
- 2-Acyl-sn-glycero-3-phosphoglycerol (n-C16:0) + H2O → Glycerophosphoglycerol + H+ + Hexadecanoate (n-C16:0) in the cytosol. Lysophospholipase L2 (2-acylglycerophosphoglycerol, n-C16:0) (EC 3.1.1.5), encoded by SQU_RS04365.
- 2-Acyl-sn-glycero-3-phosphoglycerol (n-C16:1) + H2O → Glycerophosphoglycerol + H+ + Hexadecenoate (n-C16:1) in the cytosol. Lysophospholipase L2 (2-acylglycerophosphoglycerol, n-C16:1) (EC 3.1.1.5), encoded by SQU_RS04365.
- 2-Acyl-sn-glycero-3-phosphoglycerol (n-C18:0) + H2O → Glycerophosphoglycerol + H+ + octadecanoate (n-C18:0) in the cytosol. Lysophospholipase L2 (2-acylglycerophosphoglycerol, n-C18:0) (EC 3.1.1.5), encoded by SQU_RS04365.
- 2-Acyl-sn-glycero-3-phosphoglycerol (n-C18:1) + H2O → Glycerophosphoglycerol + H+ + octadecenoate (n-C18:1) in the cytosol. Lysophospholipase L2 (2-acylglycerophosphoglycerol, n-C18:1) (EC 3.1.1.5), encoded by SQU_RS04365.

Genes: SQU_RS16770, SQU_RS15875, SQU_RS17580, SQU_RS06670, SQU_RS11475, SQU_RS14725, SQU_RS15125, SQU_RS18250, SQU_RS11630, SQU_RS09355, SQU_RS12130, SQU_RS12970, SQU_RS10250, SQU_RS18385, SQU_RS07900, SQU_RS12975, SQU_RS13810, SQU_RS07375, SQU_RS12860, SQU_RS04365, SQU_RS18410